One subsystem of Kavšček2015 - Genome-scale metabolic model of Yarrowia lipolytica (iMK735) (27410/group-assingment-team-10), a genome-scale metabolic model of Yarrowia lipolytica CLIB122: 4 reactions.

- CO2 [cytosol] <=> CO2 [Golgi_Apparatus]. CO2 Golgi transport, no gene assigned.
- H [cytosol] + GDP [Golgi_Apparatus] <=> GDP [cytosol] + H [Golgi_Apparatus]. GDP Golgi transport via proton anitport, no gene assigned.
- phosphatidylethanolamine yeast specific [cytosol] <=> phosphatidylethanolamine yeast specific [Golgi_Apparatus]. phosphatidylethanolamine Golgi transport yeast specific, no gene assigned.
- phosphatidylserine yeast specific [cytosol] <=> phosphatidylserine yeast specific [Golgi_Apparatus]. phosphatidylserine Golgi transport yeast specific, no gene assigned.

Subsystem: Transport, Golgi Apparatus